A KEGG organism pathway
Organism: Microbacterium sp. XT11 (Prokaryotes > Bacteria > Actinomycetota > Microbacterium)
Projected from a reference pathway through KEGG orthologs, so not all of it need apply to this organism.
Only part of this genome's gene assignments is listed here.

[Reaction sequence 1 (genes listed for only part of it)]
1. 3-Phospho-D-glycerate => 3-Phosphonooxypyruvate. 3-Phospho-D-glycerate + NAD+ <=> 3-Phosphonooxypyruvate + NADH + H+ (R01513, EC 1.1.1.95). Catalysed by D-3-phosphoglycerate dehydrogenase / 2-oxoglutarate reductase: AB663_000456, AB663_001035.
2. 3-Phosphonooxypyruvate => O-Phospho-L-serine. O-Phospho-L-serine + 2-Oxoglutarate <=> 3-Phosphonooxypyruvate + L-Glutamate (R04173, EC 2.6.1.52). Catalysed by phosphoserine aminotransferase: AB663_003340.
3. O-Phospho-L-serine => L-Serine. Reaction R00582.

[Reaction sequence 2 (genes listed for only part of it)]
1. D-Ribulose 5-phosphate + Formaldehyde => D-arabino-Hex-3-ulose 6-phosphate. Reaction R05338.
2. D-arabino-Hex-3-ulose 6-phosphate => D-Fructose 6-phosphate. Reaction R05339.
3. D-Fructose 6-phosphate => D-Fructose 1,6-bisphosphate. ATP + D-Fructose 6-phosphate <=> ADP + D-Fructose 1,6-bisphosphate (R00756, EC 2.7.1.11). Catalysed by ATP-dependent phosphofructokinase / diphosphate-dependent phosphofructokinase: AB663_002167.
4. D-Fructose 1,6-bisphosphate <=> D-Glyceraldehyde 3-phosphate. D-Fructose 1,6-bisphosphate <=> Glycerone phosphate + D-Glyceraldehyde 3-phosphate (R01068, EC 4.1.2.13). Catalysed by fructose-bisphosphate aldolase, class II: AB663_000987, AB663_001853.

[Further reactions]
Glycine => L-Serine. 5,10-Methylenetetrahydrofolate + Glycine + H2O <=> Tetrahydrofolate + L-Serine (R00945, EC 2.1.2.1). Catalysed by glycine hydroxymethyltransferase: AB663_001705.
Oxaloacetate => (S)-Malate. (S)-Malate + NAD+ <=> Oxaloacetate + NADH + H+ (R00342, EC 1.1.1.37). Catalysed by malate dehydrogenase: AB663_001315.
Acetate <=> Acetyl-CoA. ATP + Acetate + CoA <=> AMP + Diphosphate + Acetyl-CoA (R00235, EC 6.2.1.1). Catalysed by acetyl-CoA synthetase: AB663_000033, AB663_000739.
(2R)-O-Phospho-3-sulfolactate => (2R)-3-Sulfolactate. (2R)-O-Phospho-3-sulfolactate + H2O <=> (2R)-3-Sulfolactate + Orthophosphate (R05789, EC 3.1.3.71). Catalysed by 2-phosphosulfolactate phosphatase: AB663_001563.
(2R)-3-Sulfolactate => 3-Sulfopyruvate. (2R)-3-Sulfolactate + NAD+ <=> 3-Sulfopyruvate + NADH + H+ (R07136, EC 1.1.1.37). Catalysed by malate dehydrogenase: AB663_001315.
L-Serine => 5,10-Methylenetetrahydromethanopterin. L-Serine + 5,6,7,8-Tetrahydromethanopterin <=> 5,10-Methylenetetrahydromethanopterin + Glycine + H2O (R09099, EC 2.1.2.1). Catalysed by glycine hydroxymethyltransferase: AB663_001705.
2-Phospho-D-glycerate <=> 3-Phospho-D-glycerate (R01518, EC 5.4.2.11). Catalysed by 2,3-bisphosphoglycerate-dependent phosphoglycerate mutase: AB663_003377.
5,6,7,8-Tetrahydromethanopterin + Formaldehyde => 5,10-Methylenetetrahydromethanopterin. 5,6,7,8-Tetrahydromethanopterin + Formaldehyde <=> 5,10-Methylenetetrahydromethanopterin + H2O (R08058, EC 4.2.1.147). Catalysed by 5,6,7,8-tetrahydromethanopterin hydro-lyase: AB663_001784.

This pathway is Methane metabolism - Microbacterium sp. XT11.
KEGG pathway mix00680
Class: Metabolism > Energy metabolism
